NAD metabolism in Bacteroides ureolyticus DSM 20703
Subsystem of AGORA2 Bacteroides ureolyticus DSM 20703, a genome-scale metabolic model of Bacteroides ureolyticus DSM 20703, version 2.01. It holds 9 reactions and 7 genes.

- ATP + NAD+ → ADP + H+ + NADP+ in the cytosol. NAD Kinase (EC 2.7.1.23), encoded by g.29563.CDS.387.
- dTTP + NAD+ → dTDP + H+ + NADP+ in the cytosol. NAD kinase (dTTP) (EC 2.7.1.23), encoded by g.29563.CDS.387.
- ADP + H+ + NMN → ATP + N-Ribosylnicotinamide in the cytosol. NMN phosphatase (EC 3.1.3.2), encoded by g.29563.CDS.1589.
- H2O + Nicotinamide → Nicotinate + Ammonium in the cytosol. nicotinamidase (EC 3.5.1.19), encoded by g.29563.CDS.1339.
- H+ + Nicotinate + 5-Phospho-alpha-D-ribose 1-diphosphate → Nicotinate D-ribonucleotide + Diphosphate in the cytosol. NAPRTase (EC 2.4.2.11), encoded by g.29563.CDS.1074.
- ATP + H+ + Nicotinate D-ribonucleotide → Deamino-NAD+ + Diphosphate in the cytosol. Nicotinate-Nucleotide Adenylyltransferase (EC 2.7.7.1, 2.7.7.18), encoded by 1121102.3.1366_4.peg.
- ATP + Deamino-NAD+ + Ammonium → AMP + H+ + NAD+ + Diphosphate in the cytosol. NAD synthase (nh3) (EC 6.3.1.5, 6.3.5.1), encoded by 1121102.3.161.peg.
- 5,6-Dimethylbenzimidazole + Nicotinate D-ribonucleotide → N1-(5-Phospho-alpha-D-ribosyl)-5,6-dimethylbenzimidazole + H+ + Nicotinate in the cytosol. Nicotinate-nucleotide dimethylbenzimidazole phosphoribosyltransferase (EC 2.4.2.21), no gene assigned.
- 2 H+ + 5-Phospho-alpha-D-ribose 1-diphosphate + quinolinate(2-) → CO2 + Nicotinate D-ribonucleotide + Diphosphate in the cytosol. Nicotinate-Nucleotide Diphosphorylase (Carboxylating) (EC 2.4.2.19), encoded by 1121102.3.1767.peg.